One subsystem of Phenylobacterium-zucineum (paromita98/RECONSTRUCTION-OF-GENOME-SCALE-METABOLIC-MODEL), a genome-scale metabolic model of Phenylobacterium zucineum: 4 reactions.

1. Uridine:phosphate alpha-D-ribosyltransferase, EC 2.4.2.2, 2.4.2.3
   Phosphate + Uridine <=> Uracil + Ribose 1-phosphate  (cytosol)
   KEGG R01876; MetaNetX MNXR103377

2. deoxyuridine:orthophosphate 2-deoxy-D-ribosyltransferase, EC 2.4.2.1
   Phosphate + Deoxyuridine <=> Uracil + deoxyribose-1-phosphate  (cytosol)
   KEGG R02484; MetaNetX MNXR97818

3. Deoxyguanosine:orthophosphate ribosyltransferase, EC 2.4.2.1
   Phosphate + Deoxyguanosine <=> Guanine + deoxyribose-1-phosphate  (cytosol)
   KEGG R01969; MetaNetX MNXR103346

4. Deoxyinosine:orthophosphate ribosyltransferase, EC 2.4.2.1
   Phosphate + Deoxyinosine <=> HYXN + deoxyribose-1-phosphate  (cytosol)
   KEGG R02748; MetaNetX MNXR103348

Subsystem: pyrimidine deoxyribonucleosides degradation